1121114.32 (emmamglass/ProbioticsAndWomensHealth): Lysine biosynthesis
Organism: Blautia producta ATCC 27340 = DSM 2950
16 reactions and 36 genes.
The model file names no subsystems; reactions are grouped by the subsystem or pathway that their identifiers have in BiGG, VMH, KEGG or MetaCyc, so a group may be only a fragment of its pathway.
The model names genes by KEGG entries, such as byl:A4V09_18010. These are probably homologs, not this organism's own genes.

reaction | equation | compartment | EC | gene rule | PMID
rxn01973_c: N-Succinyl-LL-2,6-diaminoheptanedioate amidohydrolase | N-Succinyl-L-2,6-diaminopimelate + H2O ⇌ LL-2,6-Diaminopimelate + Succinate | cytosol | 3.5.1.18 | byl:A4V09_18010 or lacy:A4V08_35160 or sis:LS215_1084 or mbn:Mboo_1388 or bpro:PMF13cell1_04810 | -
rxn27789_c: DAPE | LL-2,6-Diaminopimelate ⇌ meso-2,6-Diaminopimelate | cytosol | 5.1.1.7 | bpro:PMF13cell1_05171 or bpro:PMF13cell1_05521 | -
rxn27788_c: DAP-decarboxylase | meso-2,6-Diaminopimelate + H+ → L-Lysine + CO2 | cytosol | 4.1.1.20 | bpro:PMF13cell1_04839 or bpro:PMF13cell1_02785 or caer:CSV91_01285 | -
rxn00510_c: N6-(L-1,3-Dicarboxypropyl)-L-Lysine:Nad+ Oxidoreductase (L-Lysine-Forming) | Saccharopine + H2O + NAD ⇌ NADH + 2-Oxoglutarate + L-Lysine + H+ | cytosol | 1.5.1.7 | bpro:PMF13cell1_03256 | -
rxn03086_c: Acetyl-L,L-diaminopimelate aminotransferase | 2-Oxoglutarate + N-acetyl-LL-2,6-diaminopimelate ⇌ L-Glutamate + L-2-Acetamido-6-oxopimelate | cytosol | 2.6.1.- | stea:C0679_14595 | -
rxn17384_c: 2-Aminoadipic Aminotransferase | L-2-Aminoadipate + 2-Oxoglutarate ⇌ 2-Oxoadipate + L-Glutamate | cytosol | 2.6.1.39 | dgi:Desgi_0526 or has:Halsa_2304 or cdrk:B9W14_12950 or bpro:PMF13cell1_04093 or ctm:Cabther_A1999 or cad:Curi_c14420 or bpro:PMF13cell1_04094 or dfg:B0537_08985 or mas:Mahau_2250 or sti:Sthe_2225 or clb:Clo1100_2190 or boa:Bovatus_02363 or kbs:EPA93_02230 | -
rxn03087_c: N-Succinyl-L-2,6-Diaminoheptanedioate:2-Oxoglutarate Amino-Transferase | 2-Oxoglutarate + N-Succinyl-L-2,6-diaminopimelate ⇌ N-Succinyl-L-2-amino-6-oxopimelate + L-Glutamate | cytosol | 2.6.1.17 | bpro:PMF13cell1_02456 | -
rxn03031_c: Succinyl-Coa:2,3,4,5-Tetrahydropyridine-2,6-Dicarboxylate N-Succinyltransferase | H2O + Succinyl-CoA + tetrahydrodipicolinate ⇌ N-Succinyl-L-2-amino-6-oxopimelate + CoA | cytosol | 2.3.1.117 | - | -
rxn03030_c: Acetyl-CoA:L-2,3,4,5-tetrahydrodipicolinate N2-acetyltransferase | H2O + Acetyl-CoA + tetrahydrodipicolinate ⇌ L-2-Acetamido-6-oxopimelate + CoA | cytosol | 2.3.1.89 | scv:A4G25_02275 | -
rxn24414_c: Ll-Dap Aminotransferase | 2-Oxoglutarate + LL-2,6-Diaminopimelate → tetrahydrodipicolinate + H2O + L-Glutamate + H+ | cytosol | 2.6.1.83 | bpro:PMF13cell1_01448 | -
rxn27816_c: (S)-2,3,4,5-tetrahydropyridine-2,6-dicarboxylate:NAD(P)+ oxidoreductase | NAD + tetrahydrodipicolinate ⇌ Dihydrodipicolinate + NADH + H+ | cytosol | 1.3.1.26 | bpro:PMF13cell1_00922 | -
rxn27815_c: (S)-2,3,4,5-tetrahydropyridine-2,6-dicarboxylate:NAD(P)+ oxidoreductase | NADP + tetrahydrodipicolinate ⇌ NADPH + H+ + Dihydrodipicolinate | cytosol | 1.3.1.26 | bpro:PMF13cell1_00922 | -
rxn02011_c: Udp-N-Acetylmuramoyl-L-Alanyl-D-Glutamate:(L)-Meso-2,6-Diaminoheptanedioate Gamma-Ligase (Adp-Forming) | ATP + meso-2,6-Diaminopimelate + UDP-N-acetylmuramoyl-L-alanyl-D-glutamate → UDP-N-acetylmuramoyl-L-alanyl-D-gamma-glutamyl-meso-2-6-diaminopimelate + ADP + Phosphate + H+ | cytosol | 6.3.2.13 | bpro:PMF13cell1_04943 | -
rxn13914_c: UDP-N-acetylmuramoyl-L-alanyl-D-glutamyl-meso-2,6-diaminopimeloyl-D-alanyl-D-alanine synthetase | UDP-N-acetylmuramoyl-L-alanyl-D-gamma-glutamyl-meso-2-6-diaminopimelate + ATP + Ala-Ala ⇌ UDP-N-acetylmuramoyl-L-alanyl-D-glutamyl-6-carboxy-L-lysyl-D-alanyl- D-alanine + ADP + Phosphate + H+ | cytosol | 6.3.2.10, 6.3.2.15 | dsf:UWK_01734 or slac:SKTS_14590 or hmo:HM1_1592 or bpro:PMF13cell1_00177 or halk:CUU95_12670 | -
rxn01991_c: meso-2,6-diaminoheptanedioate:NADP+ oxidoreductase (deaminating) | H2O + NADP + meso-2,6-Diaminopimelate ⇌ L-2-Amino-6-oxopimelate + NADPH + NH3 + H+ | cytosol | 1.4.1.16 | bpro:PMF13cell1_02548 | -
rxn01972_c: N6-Acetyl-LL-2,6-diaminoheptanedioate amidohydrolase | N-acetyl-LL-2,6-diaminopimelate + H2O ⇌ LL-2,6-Diaminopimelate + Acetate | cytosol | 3.5.1.47 | - | -

Genes: stea:C0679_14595, dgi:Desgi_0526, has:Halsa_2304, cdrk:B9W14_12950, bpro:PMF13cell1_04093, ctm:Cabther_A1999, cad:Curi_c14420, bpro:PMF13cell1_04094, dfg:B0537_08985, mas:Mahau_2250, sti:Sthe_2225, clb:Clo1100_2190, boa:Bovatus_02363, kbs:EPA93_02230, dsf:UWK_01734, slac:SKTS_14590, hmo:HM1_1592, bpro:PMF13cell1_00177, halk:CUU95_12670, byl:A4V09_18010, lacy:A4V08_35160, sis:LS215_1084, mbn:Mboo_1388, bpro:PMF13cell1_04810, bpro:PMF13cell1_04839, bpro:PMF13cell1_02785, caer:CSV91_01285, bpro:PMF13cell1_05171, bpro:PMF13cell1_05521, bpro:PMF13cell1_01448, bpro:PMF13cell1_02456, bpro:PMF13cell1_04943, bpro:PMF13cell1_03256, scv:A4G25_02275, bpro:PMF13cell1_02548, bpro:PMF13cell1_00922